Propanoate metabolism in Homo sapiens
Subsystem of ASYN (opencobra/COBRA.papers), a genome-scale metabolic model of Homo sapiens. It holds 12 reactions and 37 genes.

1. 2-Hydroxybutyrate:NAD+ Oxidoreductase, EC 1.1.1.27
   NAD+ + 2-Hydroxybutyrate ⇌ H+ + NADH + 2-Oxobutanoate  (cytosol)
   Genes: LDHAL6B or LDHC or UEVLD or (LDHB and LDHA) or LDHA or LDHAL6A or LDHB or LDHC
   Evidence: PMID 10108, 21765

2. Acetyl Coenzyme A Synthase (Propionate), EC 6.2.1.16
   ATP + CoA + Propionate → AMP + Diphosphate + Propanoyl Coenzyme A  (cytosol)
   Genes: ACSS2 or AACS or ACSS2
   Evidence: PMID 10843999, 12623130

3. Acetoacetate Decarboxylation (Irreversible), Mitochondrial, EC 4.1.1.4
   H+ + Acetoacetate → CO2 + Acetone  (mitochondrion)
   Note: TDV (Voet & Voet pg 581) Non-enzymatic decarboxylation; spontaneous reaction added "m" suffix - NCD

4. 3-Hydroxypropanoate:NAD+ Oxidoreductase, EC 1.1.1.59
   NAD+ + 3-Hydroxypropionate → H+ + NADH + 3-Oxopropanoate  (mitochondrion)
   Evidence: PMID 13672942

5. Methylmalonate-Semialdehyde Dehydrogenase (Malonic Semialdehyde), Mitochondrial, EC 1.2.1.27
   NAD+ + CoA + 3-Oxopropanoate → NADH + CO2 + Acetyl Coenzyme A  (mitochondrion)
   Genes: ALDH6A1
   Evidence: PMID 10947204, 1527093, 6418146
   Note: also EC 1.2.1.18 - NCD

6. Acetate Coenzyme A Ligase (ADP-Forming), EC 6.2.1.13
   ATP + CoA + Propionate → ADP + Orthophosphate + Propanoyl Coenzyme A  (cytosol)
   Genes: ACSS2 or ACSS2
   Evidence: PMID 10843999
   Note: JLR- also acts on propanoate

7. Acetoacetyl Coenzyme A:Acetate Coa-Transferase, EC 6.2.1.16
   ATP + CoA + Acetoacetate → AMP + Diphosphate + Acetoacetyl Coenzyme A  (cytosol)
   Genes: AACS
   Evidence: PMID 12623130
   Note: also EC 2.8.3.8 NCD

8. Formation of 2-Methyl-3-Oxo-Valeryl Coa, EC 2.3.1.9
   2 Propanoyl Coenzyme A ⇌ CoA + 2-Methyl-3-Oxo-Valeryl Coenzyme A  (mitochondrion)
   Genes: ACAT1
   Note: In propionic acidemia, due to block in propionyl-CoA carboxylase reaction, during non-ketotic periods, when propionyl-CoA accumulation still occurs, two molecules of this substrate may condense via the action of a beta-ketothiolase to form 2-methyl-3-oxovaleryl-CoA, resulting ultimately in the excretion of 2-methyl-3-hydroxy-valeric acid and 2-methyl-3-oxovaleric acids in the urine.

9. Formation of 2-Methyl-3-Oxo-Valerate
   H2O + 2-Methyl-3-Oxo-Valeryl Coenzyme A → H+ + CoA + 2-Methyl-3-Oxo-Valerate  (mitochondrion)
   Note: In propionic acidemia, due to block in propionyl-CoA carboxylase reaction, during non-ketotic periods, when propionyl-CoA accumulation still occurs, two molecules of this substrate may condense via the action of a beta-ketothiolase to form 2-methyl-3-oxovaleryl-CoA, resulting ultimately in the excretion of 2-methyl-3-hydroxy-valeric acid and 2-methyl-3-oxovaleric acids in the urine.

10. Formation of 2-Methyl-3-Hydroxy-Valerate
   H+ + NADH + 2-Methyl-3-Oxo-Valerate ⇌ NAD+ + 2-Methyl-3-Hydroxy-Valerate  (cytosol)
   Note: In propionic acidemia, due to block in propionyl-CoA carboxylase reaction, during non-ketotic periods, when propionyl-CoA accumulation still occurs, two molecules of this substrate may condense via the action of a beta-ketothiolase to form 2-methyl-3-oxovaleryl-CoA, resulting ultimately in the excretion of 2-methyl-3-hydroxy-valeric acid and 2-methyl-3-oxovaleric acids in the urine.

11. 3-Oxopropionyl Coenzyme A:NAD+ Oxidoreductase, EC 1.14.14.1
   2 H+ + NADPH + Malonyl Coenzyme A ⇌ H2O + NADP+ + 3-Oxopropionyl Coenzyme A  (mitochondrion)

12. HMR 9804, EC 1.1.1.-
   NADP+ + 3-Hydroxypropanoyl Coenzyme A ⇌ H+ + NADPH + 3-Oxopropionyl Coenzyme A  (mitochondrion)
   Genes: HSD17B14 or HSD3B7 or DHRS2 or HTATIP2 or HSD17B8 or RDH10 or MDH1B or RDH12 or CBR4 or CTBP1 or RDH13 or BDH2 or HSD11B1L or SDR9C7 or SDR16C5 or HSD11B2 or SDR42E2 or SDR42E1 or WWOX or AKR1C1 or AKR1C8 or ADH5 or AKR1B10 or HSD17B11 or AKR1C4 or HSD17B8 or HSD17B8 or AKR1B15 or HSD17B8 or HSD17B8 or HSD17B8 or RDH14